Mergem of draft translated to metanetx (mergem v1.1.0) (natJimenez/eukaryo_methods): Reactions with no subsystem (part 1 of 49)
Organism: an organism or community that the file does not name
3555 reactions and 4298 genes.

1. alcohol dehydrogenase (NADP+) (MNXR107662)
   indole-3-ethanol + NADP+ <=> H+ + NADPH + (indol-3-yl)acetaldehyde  (cytosol)
   Genes: gp_EGV__NINE____EIGHT____FOUR____TWO____SEVEN______FOUR____SIX______ONE__ or gp_EGW__ZERO____ONE____TWO____EIGHT____FIVE______FOUR____SIX______ONE__ or gp_EGV__NINE____EIGHT____EIGHT____ZERO____EIGHT______FOUR____SIX______ONE__ or gp_EGW__ZERO____FIVE____FOUR____TWO____ONE______FOUR____SIX______ONE__ or gp_EGV__NINE____FIVE____ZERO____NINE____THREE______FOUR____SIX______ONE__ or gp_EGV__NINE____ONE____EIGHT____SIX____THREE______FOUR____SIX______ONE__ or gp_EGW__ONE____FOUR____ZERO____FIVE____THREE______FOUR____SIX______ONE__ or gp_EGW__ONE____FOUR____ZERO____FIVE____ONE______FOUR____SIX______ONE__ or gp_EGW__ONE____FOUR____EIGHT____THREE____NINE______FOUR____SIX______ONE__ or gp_EGW__ONE____FOUR____ZERO____FIVE____TWO______FOUR____SIX______ONE__ or gp_EGV__NINE____SIX____EIGHT____FOUR____ZERO______FOUR____SIX______ONE__ or gp_EGW__ZERO____TWO____SEVEN____THREE____SIX______FOUR____SIX______ONE__ or gp_EGV__NINE____ONE____EIGHT____SIX____FOUR______FOUR____SIX______ONE__ or gp_EGV__NINE____SIX____EIGHT____THREE____NINE______FOUR____SIX______ONE__ or gp_EGW__ZERO____ONE____THREE____NINE____THREE______FOUR____SIX______ONE__ or gp_EGV__NINE____SIX____TWO____ONE____SIX______FOUR____SIX______ONE__ or gp_EGV__NINE____FIVE____ZERO____NINE____FOUR______FOUR____SIX______ONE__ or gp_EGV__NINE____FOUR____FIVE____NINE____ZERO______FOUR____SIX______ONE__

2. Carbonyl reductase [NADPH] 1 (MNXR190768)
   (13E)-(15S)-11-α,15-dihydroxy-9-oxoprost-13-enoate + NADP+ <=> (13E)-11-α-hydroxy-9,15-dioxoprost-13-enoate + NADPH + H+  (cytosol)
   Genes: gp_EGW__ZERO____ZERO____EIGHT____FOUR____NINE______FOUR____SIX______ONE__ or gp_EGW__ONE____TWO____FIVE____EIGHT____EIGHT______FOUR____SIX______ONE__ or gp_EGW__ZERO____ZERO____EIGHT____FOUR____SEVEN______FOUR____SIX______ONE__ or gp_EGW__ZERO____ZERO____EIGHT____FIVE____THREE______FOUR____SIX______ONE__ or gp_EGW__ZERO____ZERO____EIGHT____FIVE____TWO______FOUR____SIX______ONE__ or gp_EGW__ZERO____ZERO____EIGHT____FIVE____FOUR______FOUR____SIX______ONE__ or gp_EGW__ZERO____ZERO____EIGHT____FIVE____ONE______FOUR____SIX______ONE__ or gp_EGW__ONE____TWO____THREE____ONE____EIGHT______FOUR____SIX______ONE__ or gp_EGW__ZERO____ZERO____EIGHT____FOUR____EIGHT______FOUR____SIX______ONE__ or gp_EGW__ZERO____ZERO____EIGHT____FIVE____ZERO______FOUR____SIX______ONE__

3. 5alpha-androstane-3beta,17beta-diol dehydrogenase (MNXR192159)
   5-α-androstan-3β,17β-diol + NADP+ <=> 17-β-hydroxy-5-α-androstan-3-one + NADPH + H+  (cytosol)
   Genes: gp_EGV__NINE____FIVE____ZERO____NINE____FOUR______FOUR____SIX______ONE__

4. 3-oxoacyl-[acyl-carrier-protein] reductase (NADH) (MNXR147803)
   a (3R)-3-hydroxyacyl-[acyl-carrier protein] + NAD+ <=> a 3-oxoacyl-[acp] + NADH + H+  (cytosol)
   Genes: gp_EGW__ZERO____ONE____THREE____SEVEN____FIVE______FOUR____SIX______ONE__ or gp_EGW__ZERO____NINE____ZERO____NINE____EIGHT______FOUR____SIX______ONE__

5. anhydrofructose reductase (MNXR109762)
   1,5-anhydro-D-fructose + NADPH + H+ => 1,5-anhydro-D-glucitol + NADP+  (cytosol)
   Genes: gp_EGV__NINE____FIVE____ZERO____NINE____FIVE______FOUR____SIX______ONE__

6. GDP-L-fucose synthase (MNXR100108)
   GDP-4-dehydro-α-D-rhamnose + NADPH + H+ => GDP-β-L-fucose + NADP+  (cytosol)
   Genes: gp_EGW__ONE____THREE____SEVEN____SEVEN____ONE______FOUR____SIX______ONE__

7. 2.4.1.221-RXN (MNXR115127)
   GDP-β-L-fucose + a [protein]-L-serine <=> GDP + a [protein]-3-O-L-fucosyl-L-serine  (cytosol)
   Genes: gp_EGW__ZERO____ZERO____TWO____EIGHT____TWO______FOUR____SIX______ONE__ or gp_EGV__NINE____EIGHT____ZERO____FOUR____ONE______FOUR____SIX______ONE__

8. RXN-18238 (MNXR121527)
   GDP-β-L-fucose + a type 4 histo-blood group antigen precursor disaccharide => an H type 4 histo-blood group antigen + GDP + H+  (cytosol)
   Genes: gp_EGW__ZERO____THREE____NINE____SIX____NINE______FOUR____SIX______ONE__

9. RXN-18239 (MNXR121528)
   GDP-β-L-fucose + a type 5 histo-blood group antigen precursor disaccharide => an H type 5 histo-blood group antigen + GDP + H+  (cytosol)
   Genes: gp_EGW__ZERO____THREE____NINE____SIX____NINE______FOUR____SIX______ONE__

10. vitamin-K-epoxide reductase (warfarin-insensitive) (MNXR108219)
   L-dithiothreitol + vitamin K 2,3-epoxide => oxidized dithiothreitol + 3-hydroxy-2-methyl-3-phytyl-2,3-dihydronaphthoquinone  (cytosol)
   Genes: gp_EGW__ZERO____THREE____TWO____FOUR____FOUR______FOUR____SIX______ONE__

11. 1.10.99.2-RXN (MNXR114910)
   1-(β-D-ribofuranosyl)-1,4-dihydronicotinamide + a quinone + H+ => a quinol + 1-(β-D ribofuranosyl)nicotinamide  (cytosol)
   Genes: gp_EGW__ONE____FIVE____ONE____THREE____SEVEN______FOUR____SIX______ONE__

12. peroxiredoxin (MNXR114912)
   a reduced thioredoxin + an organic hydroperoxide => an oxidized thioredoxin + H2O + an alcohol  (cytosol)
   Genes: gp_EGV__NINE____SIX____SEVEN____TWO____SIX______FOUR____SIX______ONE__ or gp_EGV__NINE____FOUR____FIVE____NINE____TWO______FOUR____SIX______ONE__ or gp_EGW__ZERO____ZERO____SIX____ZERO____FIVE______FOUR____SIX______ONE__ or gp_EGW__ZERO____TWO____EIGHT____FIVE____SEVEN______FOUR____SIX______ONE__ or gp_EGW__ONE____ONE____SEVEN____ONE____EIGHT______FOUR____SIX______ONE__

13. RXN-12122 (MNXR150546)
   a reduced thioredoxin + prostaglandin-H2 <=> an oxidized thioredoxin + prostaglandin F2α  (cytosol)
   Genes: gp_EGW__ONE____THREE____ONE____SEVEN____ZERO______FOUR____SIX______ONE__

14. prostaglandin-F synthase (MNXR189139)
   prostaglandin F2α + NADP+ <=> H+ + NADPH + prostaglandin D2  (cytosol)
   Genes: gp_EGV__NINE____FIVE____ZERO____NINE____FOUR______FOUR____SIX______ONE__ or gp_EGW__ONE____THREE____ONE____SEVEN____ZERO______FOUR____SIX______ONE__ or gp_EGV__NINE____FIVE____ZERO____NINE____THREE______FOUR____SIX______ONE__

15. 15-hydroxyprostaglandin-D dehydrogenase (NADP+) (MNXR107732)
   prostaglandin D2 + NADP+ <=> (5Z,13E)-9-α-hydroxy-11,15-dioxoprosta-5,13-dienoate + NADPH + H+  (cytosol)
   Genes: gp_EGV__NINE____FIVE____ZERO____NINE____FOUR______FOUR____SIX______ONE__ or gp_EGV__NINE____FIVE____ZERO____NINE____THREE______FOUR____SIX______ONE__

16. PROSTAGLANDIN-E2-9-REDUCTASE-RXN (MNXR96490~)
   prostaglandin F2α + NADP+ <=> NADPH + prostaglandin E2 + H+  (cytosol)
   Genes: gp_EGW__ZERO____ZERO____EIGHT____FOUR____NINE______FOUR____SIX______ONE__ or gp_EGW__ZERO____ZERO____EIGHT____FOUR____SEVEN______FOUR____SIX______ONE__ or gp_EGW__ONE____TWO____FIVE____EIGHT____EIGHT______FOUR____SIX______ONE__ or gp_EGW__ZERO____ZERO____EIGHT____FIVE____ONE______FOUR____SIX______ONE__ or gp_EGW__ZERO____ZERO____EIGHT____FIVE____TWO______FOUR____SIX______ONE__ or gp_EGW__ZERO____ZERO____EIGHT____FIVE____FOUR______FOUR____SIX______ONE__ or gp_EGW__ZERO____ZERO____EIGHT____FIVE____THREE______FOUR____SIX______ONE__ or gp_EGW__ONE____TWO____THREE____ONE____EIGHT______FOUR____SIX______ONE__ or gp_EGW__ZERO____ZERO____EIGHT____FOUR____EIGHT______FOUR____SIX______ONE__ or gp_EGW__ZERO____ZERO____EIGHT____FIVE____ZERO______FOUR____SIX______ONE__

17. prostaglandin E2 dehydrogenase [NAD+] (MNXR107592)
   prostaglandin E2 + NAD+ <=> H+ + NADH + 15-dehydro-prostaglandin E2  (cytosol)
   Genes: gp_EGW__ONE____ZERO____FOUR____TWO____NINE______FOUR____SIX______ONE__ or gp_EGV__NINE____FOUR____FOUR____THREE____SEVEN______FOUR____SIX______ONE__

18. Prostaglandin reductase 2 (MNXR115016)
   (5Z)-(15S)-11-α-hydroxy-9,15-dioxoprostanoate + NAD(P)+ <=> 15-dehydro-prostaglandin E2 + NAD(P)H + H+  (cytosol)
   Genes: gp_EGW__ONE____ONE____ONE____NINE____ZERO______FOUR____SIX______ONE__ or gp_EGW__ONE____FIVE____TWO____SEVEN____TWO______FOUR____SIX______ONE__ or gp_EGW__ZERO____ONE____SIX____FOUR____TWO______FOUR____SIX______ONE__

19. L-aspartate dehydrogenase (MNXR114980)
   L-aspartate + H2O + NAD(P)+ <=> oxaloacetate + ammonium + NAD(P)H + H+  (cytosol)
   Genes: gp_EGW__ZERO____SEVEN____THREE____THREE____TWO______FOUR____SIX______ONE__

20. dihydropteridine reductase (MNXR114985)
   a 6,7-dihydropteridine + NAD(P)H + H+ => a 5,6,7,8-tetrahydropteridine + NAD(P)+  (cytosol)
   Genes: gp_EGV__NINE____ONE____SIX____NINE____NINE______FOUR____SIX______ONE__

21. 3β-hydroxy-4β-methyl-5α-cholest-7-ene-4α-carboxylate 3-dehydrogenase, decarboxylating (MNXR114883)
   3β-hydroxy-4β-methyl-5α-cholest-7-ene-4α-carboxylate + NAD(P)+ => 4α-methyl-5α-cholest-7-en-3-one + CO2 + NAD(P)H  (cytosol)
   Genes: gp_EGW__ZERO____FIVE____ZERO____NINE____ONE______FOUR____SIX______ONE__ or gp_EGW__ZERO____THREE____EIGHT____SEVEN____THREE______FOUR____SIX______ONE__ or gp_EGV__NINE____FOUR____ONE____THREE____NINE______FOUR____SIX______ONE__

22. glyceraldehyde-3-phosphate dehydrogenase (NAD(P)+) (phosphorylating) (MNXR115905)
   D-glyceraldehyde 3-phosphate + phosphate + NAD(P)+ <=> 3-phospho-D-glyceroyl-phosphate + NAD(P)H + H+  (cytosol)
   Genes: gp_EGW__ZERO____ONE____FIVE____ZERO____THREE______FOUR____SIX______ONE__ or gp_EGW__ZERO____EIGHT____FIVE____FOUR____FOUR______FOUR____SIX______ONE__ or gp_EGV__NINE____FIVE____NINE____SEVEN____THREE______FOUR____SIX______ONE__ or gp_EGV__NINE____EIGHT____FIVE____TWO____FOUR______FOUR____SIX______ONE__ or gp_EGV__NINE____EIGHT____TWO____ONE____SIX______FOUR____SIX______ONE__ or gp_EGW__ZERO____ZERO____THREE____ONE____ONE______FOUR____SIX______ONE__ or gp_EGV__NINE____TWO____ONE____NINE____SIX______FOUR____SIX______ONE__ or gp_EGW__ONE____ZERO____TWO____ZERO____FIVE______FOUR____SIX______ONE__ or gp_EGV__NINE____SIX____SEVEN____ONE____SEVEN______FOUR____SIX______ONE__ or gp_EGV__NINE____FIVE____TWO____FOUR____ONE______FOUR____SIX______ONE__ or gp_EGV__NINE____SEVEN____FIVE____SEVEN____ZERO______FOUR____SIX______ONE__ or gp_EGW__ONE____THREE____TWO____EIGHT____FOUR______FOUR____SIX______ONE__ or gp_EGW__ZERO____NINE____SEVEN____SEVEN____ONE______FOUR____SIX______ONE__ or gp_EGW__ONE____ZERO____TWO____SIX____SIX______FOUR____SIX______ONE__ or gp_EGV__NINE____EIGHT____TWO____ONE____SEVEN______FOUR____SIX______ONE__ or gp_EGW__ZERO____ZERO____FIVE____ZERO____THREE______FOUR____SIX______ONE__ or gp_EGW__ZERO____THREE____EIGHT____THREE____THREE______FOUR____SIX______ONE__ or gp_EGV__NINE____ONE____SEVEN____ZERO____SIX______FOUR____SIX______ONE__ or gp_EGW__ONE____ZERO____SEVEN____NINE____FIVE______FOUR____SIX______ONE__ or gp_EGW__ZERO____THREE____FIVE____SIX____FIVE______FOUR____SIX______ONE__ or gp_EGW__ONE____THREE____EIGHT____ZERO____FOUR______FOUR____SIX______ONE__ or gp_EGV__NINE____SEVEN____FIVE____SIX____NINE______FOUR____SIX______ONE__ or gp_EGV__NINE____THREE____ZERO____NINE____NINE______FOUR____SIX______ONE__ or gp_EGW__ZERO____NINE____SIX____SEVEN____FIVE______FOUR____SIX______ONE__ or gp_EGV__NINE____ONE____SEVEN____ZERO____ONE______FOUR____SIX______ONE__ or gp_EGW__ZERO____SEVEN____ONE____EIGHT____ZERO______FOUR____SIX______ONE__ or gp_EGW__ZERO____SEVEN____SEVEN____TWO____ONE______FOUR____SIX______ONE__ or gp_EGW__ZERO____ONE____FOUR____ONE____EIGHT______FOUR____SIX______ONE__ or gp_EGV__NINE____THREE____FIVE____TWO____EIGHT______FOUR____SIX______ONE__ or gp_EGV__NINE____THREE____FIVE____TWO____SIX______FOUR____SIX______ONE__ or gp_EGV__NINE____NINE____SIX____THREE____EIGHT______FOUR____SIX______ONE__ or gp_EGW__ZERO____SEVEN____SEVEN____THREE____SEVEN______FOUR____SIX______ONE__ or gp_EGV__NINE____ONE____EIGHT____NINE____SIX______FOUR____SIX______ONE__ or gp_EGW__ONE____THREE____THREE____FIVE____FIVE______FOUR____SIX______ONE__ or gp_EGV__NINE____NINE____SIX____SEVEN____EIGHT______FOUR____SIX______ONE__ or gp_EGW__ZERO____ZERO____ONE____FIVE____NINE______FOUR____SIX______ONE__ or gp_EGV__NINE____FOUR____SIX____EIGHT____NINE______FOUR____SIX______ONE__ or gp_EGW__ZERO____FOUR____THREE____FOUR____SEVEN______FOUR____SIX______ONE__ or gp_EGV__NINE____FOUR____FIVE____TWO____THREE______FOUR____SIX______ONE__ or gp_EGV__NINE____ONE____SEVEN____ZERO____SEVEN______FOUR____SIX______ONE__ or gp_EGW__ONE____ZERO____ZERO____EIGHT____SEVEN______FOUR____SIX______ONE__ or gp_EGV__NINE____TWO____SIX____ONE____THREE______FOUR____SIX______ONE__ or gp_EGV__NINE____ONE____SEVEN____ZERO____ZERO______FOUR____SIX______ONE__ or gp_EGW__ZERO____NINE____SEVEN____SEVEN____ZERO______FOUR____SIX______ONE__ or gp_EGW__ZERO____ONE____FIVE____SIX____FIVE______FOUR____SIX______ONE__ or gp_EGW__ONE____TWO____FOUR____SEVEN____NINE______FOUR____SIX______ONE__ or gp_EGW__ZERO____THREE____EIGHT____NINE____SEVEN______FOUR____SIX______ONE__ or gp_EGW__ONE____ZERO____TWO____ZERO____EIGHT______FOUR____SIX______ONE__ or gp_EGV__NINE____ONE____EIGHT____NINE____FIVE______FOUR____SIX______ONE__ or gp_EGW__ZERO____EIGHT____EIGHT____FOUR____FIVE______FOUR____SIX______ONE__ or gp_EGV__NINE____SIX____ZERO____SEVEN____THREE______FOUR____SIX______ONE__ or gp_EGV__NINE____SIX____SEVEN____NINE____TWO______FOUR____SIX______ONE__ or gp_EGW__ZERO____ZERO____SEVEN____TWO____ZERO______FOUR____SIX______ONE__ or gp_EGV__NINE____SIX____NINE____NINE____FIVE______FOUR____SIX______ONE__ or gp_EGW__ZERO____FOUR____ONE____FOUR____SEVEN______FOUR____SIX______ONE__ or gp_EGW__ZERO____THREE____SEVEN____ZERO____NINE______FOUR____SIX______ONE__ or gp_EGV__NINE____EIGHT____THREE____EIGHT____ONE______FOUR____SIX______ONE__ or gp_EGV__NINE____EIGHT____THREE____SEVEN____NINE______FOUR____SIX______ONE__ or gp_EGV__NINE____THREE____FIVE____TWO____SEVEN______FOUR____SIX______ONE__ or gp_EGW__ZERO____NINE____SEVEN____EIGHT____THREE______FOUR____SIX______ONE__ or gp_EGV__NINE____THREE____SIX____FOUR____THREE______FOUR____SIX______ONE__ or gp_EGW__ZERO____ONE____EIGHT____ONE____FIVE______FOUR____SIX______ONE__ or gp_EGV__NINE____FOUR____FIVE____TWO____TWO______FOUR____SIX______ONE__ or gp_EGV__NINE____THREE____SIX____FIVE____NINE______FOUR____SIX______ONE__

23. glucose 1-dehydrogenase (MNXR115918)
   D-glucopyranose + NAD(P)+ <=> D-glucono-1,5-lactone + NAD(P)H + H+  (cytosol)
   Genes: gp_EGV__NINE____SIX____SIX____ZERO____SEVEN______FOUR____SIX______ONE__

24. indanol dehydrogenase (MNXR115978)
   1-indanol + NAD(P)+ <=> indanone + NAD(P)H + H+  (cytosol)
   Genes: gp_EGW__ONE____FOUR____ZERO____FIVE____ONE______FOUR____SIX______ONE__ or gp_EGW__ONE____FOUR____ZERO____FIVE____THREE______FOUR____SIX______ONE__ or gp_EGW__ONE____FOUR____ZERO____FIVE____TWO______FOUR____SIX______ONE__

25. NAD(P)H dehydrogenase (quinone) (MNXR116093)
   an electron-transfer quinone + H+ + NAD(P)H => an electron-transfer quinol + NAD(P)+  (cytosol)
   Genes: gp_EGW__ZERO____ONE____THREE____SEVEN____FIVE______FOUR____SIX______ONE__ or gp_EGW__ZERO____FOUR____SEVEN____SIX____ONE______FOUR____SIX______ONE__

26. glucose-6-phosphate 1-dehydrogenase [NAD(P)+] (MNXR118956)
   D-glucopyranose 6-phosphate + NAD(P)+ <=> 6-phospho D-glucono-1,5-lactone + NAD(P)H + H+  (cytosol)
   Genes: gp_EGW__ONE____ONE____THREE____EIGHT____ZERO______FOUR____SIX______ONE__

27. nitric oxide dioxygenase (MNXR191443)
   2 nitric oxide + 2 oxygen + NAD(P)H => 2 nitrate + NAD(P)+ + H+  (cytosol)
   Genes: gp_EGW__ZERO____ONE____EIGHT____THREE____THREE______FOUR____SIX______ONE__

28. NAD(P)H oxidase H2O2-forming (MNXR116499)
   NAD(P)H + H+ + oxygen => NAD(P)+ + hydrogen peroxide  (cytosol)
   Genes: gp_EGW__ZERO____NINE____SIX____NINE____ONE______FOUR____SIX______ONE__ or gp_EGW__ZERO____THREE____FIVE____NINE____EIGHT______FOUR____SIX______ONE__ or gp_EGV__NINE____SEVEN____ONE____EIGHT____THREE______FOUR____SIX______ONE__ or gp_EGW__ONE____ZERO____SEVEN____TWO____ZERO______FOUR____SIX______ONE__ or gp_EGV__NINE____FOUR____FIVE____ONE____TWO______FOUR____SIX______ONE__

29. 2-alkenal reductase (MNXR117098)
   an alk-2-enal + NAD(P)H + H+ => a 1-alkanal + NAD(P)+  (cytosol)
   Genes: gp_EGW__ONE____ONE____ONE____NINE____ZERO______FOUR____SIX______ONE__

30. tRNA-dihydrouridine16 synthase (MNXR117566)
   a uracil16 in tRNA + NAD(P)H + H+ => a 5,6-dihydrouracil16 in tRNA + NAD(P)+  (cytosol)
   Genes: gp_EGW__ZERO____SIX____TWO____EIGHT____FIVE______FOUR____SIX______ONE__

31. tRNA-dihydrouridine17 synthase (MNXR117567)
   a uracil17 in tRNA + NAD(P)H + H+ => a 5,6-dihydrouracil17 in tRNA + NAD(P)+  (cytosol)
   Genes: gp_EGW__ZERO____SIX____TWO____EIGHT____FIVE______FOUR____SIX______ONE__

32. tRNA-dihydrouridine20 synthase (MNXR117568)
   a uracil20 in tRNA + NAD(P)H + H+ => a 5,6-dihydrouracil20 in tRNA + NAD(P)+  (cytosol)
   Genes: gp_EGW__ONE____ZERO____ZERO____NINE____NINE______FOUR____SIX______ONE__

33. tRNA-dihydrouridine47 synthase (MNXR117569)
   a uracil47 in tRNA + NAD(P)H + H+ => a 5,6-dihydrouracil47 in tRNA + NAD(P)+  (cytosol)
   Genes: gp_EGW__ZERO____FOUR____EIGHT____TWO____SEVEN______FOUR____SIX______ONE__ or gp_EGV__NINE____THREE____SEVEN____THREE____FIVE______FOUR____SIX______ONE__

34. tRNA-dihydrouridine20a synthase (MNXR117583)
   a uracil20a in tRNA + NAD(P)H + H+ => a 5,6-dihydrouracil20a in tRNA + NAD(P)+  (cytosol)
   Genes: gp_EGW__ONE____FOUR____ZERO____TWO____FOUR______FOUR____SIX______ONE__

35. tRNA-dihydrouridine20b synthase (MNXR117584)
   a uracil20b in tRNA + NAD(P)H + H+ => a 5,6-dihydrouracil20b in tRNA + NAD(P)+  (cytosol)
   Genes: gp_EGW__ONE____FOUR____ZERO____TWO____FOUR______FOUR____SIX______ONE__

36. L-erythro-7,8-dihydrobiopterin reductase (MNXR140390)
   (6R)-6,7-dihydrobiopterin + NAD(P)H + H+ => (6R)-L-erythro-5,6,7,8-tetrahydrobiopterin + NAD(P)+  (cytosol)
   Genes: gp_EGV__NINE____ONE____SIX____NINE____NINE______FOUR____SIX______ONE__

37. pterin-4α-carbinolamine dehydratase (MNXR151734)
   (6R)-L-erythro-5,6,7,8-tetrahydrobiopterin + L-phenylalanine + oxygen => (6R)-6,7-dihydrobiopterin + L-tyrosine + H2O  (cytosol)
   Genes: gp_EGV__NINE____THREE____SEVEN____SIX____THREE______FOUR____SIX______ONE__ or gp_EGV__NINE____SIX____FOUR____SIX____THREE______FOUR____SIX______ONE__

38. 6.3.2.25-RXN (MNXR151848)
   ATP + detyrosinated α-tubulin + L-tyrosine => α-tubulin + ADP + phosphate  (cytosol)
   Genes: gp_EGW__ZERO____FOUR____NINE____FOUR____TWO______FOUR____SIX______ONE__

39. RXN-12487 (MNXR104995)
   L-tyrosine + H2O + oxygen => 3-(4-hydroxyphenyl)pyruvate + ammonium + hydrogen peroxide  (cytosol)
   Genes: gp_EGW__ONE____FIVE____ZERO____ZERO____ZERO______FOUR____SIX______ONE__ or gp_EGW__ZERO____EIGHT____ONE____FOUR____SIX______FOUR____SIX______ONE__ or gp_EGW__ONE____THREE____FOUR____THREE____TWO______FOUR____SIX______ONE__ or gp_EGW__ONE____THREE____FOUR____THREE____ONE______FOUR____SIX______ONE__

40. 4-hydroxyphenylpyruvate tautomerase (MNXR137942)
   (4-hydroxyphenyl)-enolpyruvate <=> 3-(4-hydroxyphenyl)pyruvate  (cytosol)
   Genes: gp_EGW__ONE____TWO____ONE____FIVE____TWO______FOUR____SIX______ONE__ or gp_EGW__ONE____TWO____ONE____FIVE____SEVEN______FOUR____SIX______ONE__

41. RXN-18345 (MNXR163907)
   biliverdin-IX β + NAD(P)H + H+ => bilirubin-IX β + NAD(P)+  (cytosol)
   Genes: gp_EGW__ZERO____SIX____FOUR____ONE____THREE______FOUR____SIX______ONE__

42. RXN66-546 (MNXR123789)
   NAD(P)H + (3R,5S)-3-hydroxy-1-pyrroline-5-carboxylate + 2 H+ => trans-4-hydroxy-L-proline + NAD(P)+  (cytosol)
   Genes: gp_EGW__ZERO____SIX____TWO____SIX____EIGHT______FOUR____SIX______ONE__ or gp_EGW__ONE____ONE____ONE____SEVEN____TWO______FOUR____SIX______ONE__

43. sulfide-sulfite quinone oxidoreductase (MNXR121322)
   hydrogen sulfide + sulfite + an electron-transfer quinone + H+ <=> thiosulfate + an electron-transfer quinol  (cytosol)
   Genes: gp_EGV__NINE____THREE____SIX____SIX____ZERO______FOUR____SIX______ONE__

44. GLUCOSE-16-BISPHOSPHATE-SYNTHASE-RXN (MNXR189115)
   α-D-glucopyranose 1-phosphate + 3-phospho-D-glyceroyl-phosphate <=> H+ + α-glucose 1,6-bisphosphate + 3-phospho-D-glycerate  (cytosol)
   Genes: gp_EGW__ZERO____NINE____SIX____SIX____TWO______FOUR____SIX______ONE__

45. obtusifoliol-14α-demethylase (MNXR145827)
   obtusifoliol + 3 oxygen + 3 a reduced [NADPH-hemoprotein reductase] => 4α-methyl-5α-ergosta-8,14,24(28)-trien-3β-ol + formate + 4 H2O + 3 an oxidized [NADPH-hemoprotein reductase] + H+  (cytosol)
   Genes: gp_EGV__NINE____FIVE____SEVEN____ZERO____ONE______FOUR____SIX______ONE__ or gp_EGW__ZERO____ZERO____ONE____SIX____FIVE______FOUR____SIX______ONE__

46. aromatase (MNXR121046)
   hydroxyacetone + oxygen + a reduced [NADPH-hemoprotein reductase] <=> methylglyoxal + 2 H2O + an oxidized [NADPH-hemoprotein reductase]  (cytosol)
   Genes: gp_EGV__NINE____FOUR____FIVE____FIVE____FOUR______FOUR____SIX______ONE__ or gp_EGV__NINE____FOUR____FIVE____FIVE____SEVEN______FOUR____SIX______ONE__ or gp_EGW__ZERO____SIX____FOUR____TWO____THREE______FOUR____SIX______ONE__ or gp_EGW__ONE____ZERO____SIX____SEVEN____EIGHT______FOUR____SIX______ONE__ or gp_EGW__ONE____ZERO____SIX____SEVEN____SEVEN______FOUR____SIX______ONE__ or gp_EGW__ZERO____SIX____FOUR____TWO____SIX______FOUR____SIX______ONE__ or gp_EGV__NINE____FIVE____ONE____SEVEN____THREE______FOUR____SIX______ONE__ or gp_EGV__NINE____THREE____THREE____EIGHT____FOUR______FOUR____SIX______ONE__ or gp_EGV__NINE____FIVE____FOUR____NINE____FOUR______FOUR____SIX______ONE__ or gp_EGV__NINE____SEVEN____THREE____THREE____SEVEN______FOUR____SIX______ONE__ or gp_EGW__ONE____THREE____ONE____NINE____FIVE______FOUR____SIX______ONE__ or gp_EGV__NINE____FIVE____ONE____SEVEN____FIVE______FOUR____SIX______ONE__ or gp_EGW__ONE____THREE____ONE____NINE____FOUR______FOUR____SIX______ONE__ or gp_EGV__NINE____FOUR____TWO____TWO____SIX______FOUR____SIX______ONE__ or gp_EGV__NINE____FOUR____FIVE____FIVE____EIGHT______FOUR____SIX______ONE__ or gp_EGV__NINE____SEVEN____THREE____THREE____FIVE______FOUR____SIX______ONE__ or gp_EGV__NINE____THREE____THREE____EIGHT____SIX______FOUR____SIX______ONE__ or gp_EGV__NINE____FIVE____FOUR____NINE____SIX______FOUR____SIX______ONE__ or gp_EGW__ZERO____FOUR____EIGHT____ONE____FIVE______FOUR____SIX______ONE__ or gp_EGW__ONE____FOUR____EIGHT____ONE____SIX______FOUR____SIX______ONE__ or gp_EGW__ONE____TWO____ONE____TWO____ONE______FOUR____SIX______ONE__ or gp_EGW__ONE____ZERO____SIX____SEVEN____SIX______FOUR____SIX______ONE__ or gp_EGW__ONE____TWO____ONE____TWO____TWO______FOUR____SIX______ONE__ or gp_EGW__ZERO____SIX____FOUR____TWO____FOUR______FOUR____SIX______ONE__ or gp_EGW__ONE____FIVE____TWO____SEVEN____FIVE______FOUR____SIX______ONE__ or gp_EGW__ONE____ZERO____SIX____SEVEN____FIVE______FOUR____SIX______ONE__ or gp_EGW__ONE____ZERO____FIVE____FOUR____FIVE______FOUR____SIX______ONE__ or gp_EGW__ZERO____TWO____ZERO____NINE____EIGHT______FOUR____SIX______ONE__ or gp_EGW__ONE____ZERO____FIVE____FOUR____ZERO______FOUR____SIX______ONE__ or gp_EGV__NINE____NINE____ONE____TWO____TWO______FOUR____SIX______ONE__ or gp_EGW__ZERO____SIX____FOUR____TWO____TWO______FOUR____SIX______ONE__ or gp_EGV__NINE____SEVEN____FIVE____TWO____SIX______FOUR____SIX______ONE__ or gp_EGV__NINE____FIVE____ONE____SEVEN____TWO______FOUR____SIX______ONE__ or gp_EGV__NINE____FIVE____EIGHT____NINE____FIVE______FOUR____SIX______ONE__ or gp_EGW__ONE____ZERO____SIX____SEVEN____THREE______FOUR____SIX______ONE__ or gp_EGW__ONE____ZERO____FIVE____FOUR____TWO______FOUR____SIX______ONE__ or gp_EGW__ZERO____TWO____ZERO____NINE____SEVEN______FOUR____SIX______ONE__ or gp_EGV__NINE____FOUR____FIVE____FIVE____FIVE______FOUR____SIX______ONE__ or gp_EGW__ONE____ZERO____FIVE____FOUR____ONE______FOUR____SIX______ONE__ or gp_EGV__NINE____SIX____TWO____NINE____SIX______FOUR____SIX______ONE__ or gp_EGV__NINE____FIVE____ONE____SEVEN____FOUR______FOUR____SIX______ONE__ or gp_EGV__NINE____FOUR____FIVE____FIVE____SIX______FOUR____SIX______ONE__ or gp_EGW__ZERO____SIX____FOUR____TWO____FIVE______FOUR____SIX______ONE__ or gp_EGV__NINE____FIVE____FOUR____NINE____TWO______FOUR____SIX______ONE__ or gp_EGW__ZERO____THREE____EIGHT____NINE____FOUR______FOUR____SIX______ONE__ or gp_EGV__NINE____FIVE____EIGHT____NINE____FOUR______FOUR____SIX______ONE__ or gp_EGV__NINE____FIVE____FOUR____NINE____THREE______FOUR____SIX______ONE__ or gp_EGW__ZERO____FOUR____ONE____SEVEN____EIGHT______FOUR____SIX______ONE__ or gp_EGW__ONE____FOUR____ONE____SEVEN____NINE______FOUR____SIX______ONE__ or gp_EGW__ZERO____FOUR____EIGHT____ONE____FOUR______FOUR____SIX______ONE__ or gp_EGW__ONE____TWO____EIGHT____ONE____SEVEN______FOUR____SIX______ONE__ or gp_EGW__ONE____TWO____ONE____TWO____ZERO______FOUR____SIX______ONE__ or gp_EGW__ONE____FOUR____ONE____FOUR____FIVE______FOUR____SIX______ONE__ or gp_EGV__NINE____FIVE____EIGHT____NINE____THREE______FOUR____SIX______ONE__ or gp_EGV__NINE____THREE____FIVE____ONE____FIVE______FOUR____SIX______ONE__ or gp_EGW__ONE____TWO____EIGHT____ONE____EIGHT______FOUR____SIX______ONE__ or gp_EGW__ZERO____SIX____FOUR____TWO____ZERO______FOUR____SIX______ONE__ or gp_EGW__ONE____ZERO____SIX____SEVEN____FOUR______FOUR____SIX______ONE__ or gp_EGW__ONE____FOUR____EIGHT____ONE____FIVE______FOUR____SIX______ONE__ or gp_EGW__ONE____TWO____ONE____EIGHT____SIX______FOUR____SIX______ONE__ or gp_EGW__ONE____TWO____FOUR____SEVEN____ONE______FOUR____SIX______ONE__ or gp_EGW__ONE____TWO____FOUR____SEVEN____TWO______FOUR____SIX______ONE__ or gp_EGV__NINE____FIVE____FIVE____ZERO____ONE______FOUR____SIX______ONE__ or gp_EGV__NINE____FOUR____FIVE____FIVE____NINE______FOUR____SIX______ONE__ or gp_EGW__ONE____FOUR____ONE____FOUR____FOUR______FOUR____SIX______ONE__ or gp_EGV__NINE____NINE____ONE____TWO____THREE______FOUR____SIX______ONE__ or gp_EGV__NINE____FIVE____FOUR____NINE____ONE______FOUR____SIX______ONE__

47. dimethylaniline monooxygenase (MNXR108107)
   N,N-dimethylaniline + oxygen + NADPH + H+ => N,N-dimethylaniline-N-oxide + H2O + NADP+  (cytosol)
   Genes: gp_EGW__ZERO____NINE____TWO____TWO____SEVEN______FOUR____SIX______ONE__ or gp_EGW__ZERO____THREE____TWO____NINE____FIVE______FOUR____SIX______ONE__ or gp_EGW__ONE____ZERO____THREE____TWO____FIVE______FOUR____SIX______ONE__ or gp_EGW__ZERO____THREE____TWO____NINE____FOUR______FOUR____SIX______ONE__ or gp_EGW__ONE____ZERO____THREE____TWO____SIX______FOUR____SIX______ONE__

48. 5β-cholestane-3α,7α-diol 12α-hydroxylase (MNXR114936)
   5β-cholestane-3α,7α-diol + a reduced [NADPH-hemoprotein reductase] + oxygen => 5β-cholestane-3α,7α,12α-triol + an oxidized [NADPH-hemoprotein reductase] + H2O  (cytosol)
   Genes: gp_EGW__ZERO____FOUR____ZERO____NINE____FOUR______FOUR____SIX______ONE__

49. 5-β-cholestane-3α,7α,12α-triol 27-hydroxylase (MNXR114441)
   5β-cholestane-3α,7α,12α-triol + 6 a reduced adrenodoxin + 5 H+ + 3 oxygen => (25R)-3α,7α,12α-trihydroxy-5β-cholestan-26-oate + 6 an oxidized adrenodoxin + 4 H2O  (cytosol)
   Genes: gp_EGW__ZERO____THREE____SEVEN____THREE____SEVEN______FOUR____SIX______ONE__ or gp_EGW__ZERO____TWO____TWO____NINE____ZERO______FOUR____SIX______ONE__

50. adrenodoxin-NADP+ reductase (MNXR113525)
   2 an oxidized adrenodoxin + NADPH => 2 a reduced adrenodoxin + NADP+ + H+  (cytosol)
   Genes: gp_EGV__NINE____TWO____THREE____SEVEN____THREE______FOUR____SIX______ONE__

51. Cholesterol side-chain cleavage enzyme, mitochondrial (MNXR107693)
   cholesterol + 3 oxygen + 6 a reduced adrenodoxin + 6 H+ => pregnenolone + 4-methylpentanal + 4 H2O + 6 an oxidized adrenodoxin  (cytosol)
   Genes: gp_EGW__ZERO____TWO____ONE____ZERO____FIVE______FOUR____SIX______ONE__

52. 5β-cholestane-3α,7α-diol 26-monooxygenase (MNXR118264)
   6 a reduced adrenodoxin + 5 H+ + 3 oxygen + 5β-cholestane-3α,7α-diol => (25R)-3α,7α-dihydroxy-5-β-cholestanate + 6 an oxidized adrenodoxin + 4 H2O  (cytosol)
   Genes: gp_EGW__ZERO____THREE____SEVEN____THREE____SEVEN______FOUR____SIX______ONE__ or gp_EGW__ZERO____TWO____TWO____NINE____ZERO______FOUR____SIX______ONE__

53. steroid 11β-monooxygenase (MNXR147775)
   a steroid + 2 a reduced adrenodoxin + oxygen + 2 H+ => an 11-β-hydroxysteroid + 2 an oxidized adrenodoxin + H2O  (cytosol)
   Genes: gp_EGW__ONE____THREE____NINE____NINE____NINE______FOUR____SIX______ONE__ or gp_EGW__ONE____ONE____ONE____ZERO____EIGHT______FOUR____SIX______ONE__

54. 11-beta-hydroxysteroid dehydrogenase [NAD(P)] (MNXR108017)
   an 11-β-hydroxysteroid + NADP+ <=> an 11-oxosteroid + NADPH + H+  (cytosol)
   Genes: gp_EGW__ZERO____SEVEN____NINE____NINE____TWO______FOUR____SIX______ONE__ or gp_EGV__NINE____SEVEN____ZERO____FOUR____FOUR______FOUR____SIX______ONE__

55. 1.14.13.98-RXN (MNXR114937)
   cholesterol + a reduced [NADPH-hemoprotein reductase] + oxygen => (24S)-24-hydroxycholesterol + an oxidized [NADPH-hemoprotein reductase] + H2O  (cytosol)
   Genes: gp_EGW__ONE____ZERO____SEVEN____SEVEN____NINE______FOUR____SIX______ONE__

56. 24-hydroxycholesterol 7α-hydroxylase (MNXR114938)
   (24S)-24-hydroxycholesterol + a reduced [NADPH-hemoprotein reductase] + oxygen => (24S)-cholest-5-ene-3β,7α,24-triol + an oxidized [NADPH-hemoprotein reductase] + H2O  (cytosol)
   Genes: gp_EGW__ONE____THREE____NINE____SIX____THREE______FOUR____SIX______ONE__

57. Malonate-semialdehyde dehydrogenase (acetylating) (MNXR106650)
   3-oxopropanoate + CoA + NADP+ <=> acetyl-CoA + CO2 + NADPH  (cytosol)
   Genes: gp_EGW__ZERO____ONE____SIX____FIVE____THREE______FOUR____SIX______ONE__

58. 2.3.1.78-RXN (MNXR115077)
   α-D-glucosaminide-[heparan sulfate] + acetyl-CoA <=> N-acetyl-α-D-glucosaminide-[heparan sulfate] + CoA  (cytosol)
   Genes: gp_EGV__NINE____FOUR____SIX____FIVE____THREE______FOUR____SIX______ONE__

59. arylethylamine acetylase (MNXR148340)
   acetyl-CoA + a 2-arylethylamine <=> CoA + an N-acetyl-2-arylethylamine + H+  (cytosol)
   Genes: gp_EGW__ZERO____FOUR____SIX____NINE____THREE______FOUR____SIX______ONE__

60. arylamine N-acetyltransferase (MNXR115716)
   an arylamine + acetyl-CoA => an N-acetylarylamine + CoA  (cytosol)
   Genes: gp_EGW__ONE____THREE____EIGHT____SEVEN____TWO______FOUR____SIX______ONE__ or gp_EGW__ONE____THREE____EIGHT____SEVEN____THREE______FOUR____SIX______ONE__ or gp_EGW__ZERO____FOUR____SIX____NINE____THREE______FOUR____SIX______ONE__

61. ASPARTATE-N-ACETYLTRANSFERASE-RXN (MNXR106554)
   L-aspartate + acetyl-CoA <=> H+ + N-acetyl-L-aspartate + CoA  (cytosol)
   Genes: gp_EGW__ZERO____ZERO____THREE____NINE____TWO______FOUR____SIX______ONE__

62. aspartodeacetylase (MNXR106555~)
   H2O + N-acetyl-L-aspartate => L-aspartate + acetate  (cytosol)
   Genes: gp_EGW__ONE____TWO____THREE____SIX____FIVE______FOUR____SIX______ONE__

63. aspartate-tRNA(Asn) ligase (MNXR115636)
   a tRNAAsx + L-aspartate + ATP => an L-aspartyl-[tRNAAsx] + diphosphate + AMP  (cytosol)
   Genes: gp_EGV__NINE____THREE____TWO____NINE____TWO______FOUR____SIX______ONE__

64. RXN-15265 (MNXR113998)
   N-acetyl-L-aspartate + L-glutamate + ATP => N-acetyl-α-L-aspartyl-L-glutamate + ADP + H+ + phosphate  (cytosol)
   Genes: gp_EGV__NINE____SEVEN____ONE____ONE____THREE______FOUR____SIX______ONE__ or gp_EGW__ZERO____FOUR____ONE____FOUR____SIX______FOUR____SIX______ONE__

65. RXN-15267 (MNXR113999)
   2 ATP + N-acetyl-L-aspartate + 2 L-glutamate => 2 ADP + 2 phosphate + N-acetyl-α-L-aspartyl-L-glutamyl-L-glutamate + 2 H+  (cytosol)
   Genes: gp_EGV__NINE____SEVEN____ONE____ONE____THREE______FOUR____SIX______ONE__

66. carnitine O-acetyltransferase (MNXR96926)
   L-carnitine + acetyl-CoA <=> O-acetyl-L-carnitine + CoA  (cytosol)
   Genes: gp_EGW__ONE____THREE____SEVEN____NINE____THREE______FOUR____SIX______ONE__

67. chloramphenicol O-acetyltransferase (MNXR189143)
   chloramphenicol + acetyl-CoA => chloramphenicol 3-acetate + CoA  (cytosol)
   Genes: gp_EGV__NINE____FIVE____EIGHT____EIGHT____EIGHT______FOUR____SIX______ONE__

68. diamine N-acetyltransferase (MNXR115830)
   acetyl-CoA + an aliphatic α,ω-diamine => CoA + Aliphatic-N-Acetyl-Diamines + H+  (cytosol)
   Genes: gp_EGV__NINE____TWO____FOUR____FOUR____EIGHT______FOUR____SIX______ONE__ or gp_EGW__ONE____ONE____THREE____THREE____SEVEN______FOUR____SIX______ONE__

69. DIHYDLIPACETRANS-RXN (MNXR102430)
   acetyl-CoA + dihydrolipoamide => CoA + S-acetyldihydrolipoamide  (cytosol)
   Genes: gp_EGV__NINE____FOUR____TWO____ZERO____EIGHT______FOUR____SIX______ONE__ or gp_EGW__ZERO____THREE____EIGHT____ONE____SEVEN______FOUR____SIX______ONE__

70. 3-acetylamino-4-hydroxybenzoate synthase (MNXR118363)
   3-amino-4-hydroxybenzoate + acetyl-CoA => 3-acetylamino-4-hydroxybenzoate + CoA  (cytosol)
   Genes: gp_EGW__ONE____THREE____EIGHT____SEVEN____TWO______FOUR____SIX______ONE__ or gp_EGW__ONE____THREE____EIGHT____SEVEN____THREE______FOUR____SIX______ONE__ or gp_EGW__ZERO____FOUR____SIX____NINE____THREE______FOUR____SIX______ONE__

71. 3-acetylamino-4-hydroxybenzaldehyde synthase (MNXR118364)
   3-amino-4-hydroxybenzaldehyde + acetyl-CoA => H+ + 3-acetylamino-4-hydroxybenzaldehyde + CoA  (cytosol)
   Genes: gp_EGW__ONE____THREE____EIGHT____SEVEN____TWO______FOUR____SIX______ONE__ or gp_EGW__ONE____THREE____EIGHT____SEVEN____THREE______FOUR____SIX______ONE__ or gp_EGW__ZERO____FOUR____SIX____NINE____THREE______FOUR____SIX______ONE__

72. N-terminal methionine Nα-acetyltransferase (MNXR121224)
   acetyl-CoA + an N-terminal L-methionyl-[transmembrane protein] => an N-terminal Nα-acetyl-L-methionyl-[transmembrane protein] + CoA + H+  (cytosol)
   Genes: gp_EGV__NINE____FIVE____ONE____ONE____FIVE______FOUR____SIX______ONE__ or gp_EGV__NINE____THREE____SIX____THREE____THREE______FOUR____SIX______ONE__

73. propane-1,3-diamine N-acetyltransferase (MNXR186433)
   acetyl-CoA + propane-1,3-diamine => N-(3-aminopropyl)acetamide + CoA + H+  (cytosol)
   Genes: gp_EGV__NINE____TWO____FOUR____FOUR____EIGHT______FOUR____SIX______ONE__ or gp_EGW__ONE____ONE____THREE____THREE____SEVEN______FOUR____SIX______ONE__

74. RXN-19733 (MNXR184865)
   felinine + acetyl-CoA => N-acetylfelinine + CoA + H+  (cytosol)
   Genes: gp_EGW__ZERO____TWO____NINE____THREE____TWO______FOUR____SIX______ONE__ or gp_EGW__ZERO____NINE____NINE____FIVE____ZERO______FOUR____SIX______ONE__ or gp_EGW__ZERO____TWO____NINE____THREE____FOUR______FOUR____SIX______ONE__ or gp_EGW__ZERO____TWO____NINE____THREE____THREE______FOUR____SIX______ONE__ or gp_EGW__ZERO____TWO____NINE____THREE____FIVE______FOUR____SIX______ONE__ or gp_EGW__ZERO____NINE____NINE____FOUR____NINE______FOUR____SIX______ONE__ or gp_EGW__ZERO____NINE____NINE____FOUR____SIX______FOUR____SIX______ONE__

75. L-amino acid N-acyltransferase (MNXR103591~)
   L-methionine + acetyl-CoA => N-acetyl-L-methionine + CoA + H+  (cytosol)
   Genes: gp_EGW__ZERO____EIGHT____ONE____SIX____SIX______FOUR____SIX______ONE__

76. spermidine N8-acetyltransferase (MNXR104492)
   acetyl-CoA + spermidine => N8-acetylspermidine + H+ + CoA  (cytosol)
   Genes: gp_EGV__NINE____TWO____FOUR____FOUR____EIGHT______FOUR____SIX______ONE__ or gp_EGW__ONE____ONE____THREE____THREE____SEVEN______FOUR____SIX______ONE__

77. α-tubulin N-acetyltransferase (MNXR124079)
   acetyl-CoA + an [α-tubuline]-L-lysine <=> an [α-tubulin]-N6-acetyl-L-lysine + CoA + H+  (cytosol)
   Genes: gp_EGW__ZERO____NINE____ZERO____EIGHT____FOUR______FOUR____SIX______ONE__

78. protein N6-(dihydrolipoyl)lysine:NAD+ oxidoreductase (MNXR115001)
   a [lipoyl-carrier protein] N6-[(R)-dihydrolipoyl]-L-lysine + NAD+ => a [lipoyl-carrier protein]-N6-lipoyl-L-lysine + NADH + H+  (cytosol)
   Genes: gp_EGV__NINE____THREE____ONE____TWO____ZERO______FOUR____SIX______ONE__ or gp_EGV__NINE____SIX____FOUR____TWO____THREE______FOUR____SIX______ONE__

79. protein-methionine-S-oxide reductase (MNXR115003)
   a protein-L-methionine-(R)-S-oxide + a reduced thioredoxin => a [protein]-L-methionine + an oxidized thioredoxin + H2O  (cytosol)
   Genes: gp_EGW__ZERO____FIVE____ONE____THREE____FIVE______FOUR____SIX______ONE__

80. Oxidation of tacrolimus in hepatocytes (MNXR153766)
   NADPH + H+ + Oxygen + Tacrolimus => 12-HT or M-VI, 12-hydroxy tacrolimus + H2O + NADP+  (endoplasmic reticulum)
   Genes: gp___ONE____ZERO____ZERO____SEVEN____SEVEN____THREE____ZERO____FIVE____NINE__ or gp___ONE____ZERO____ZERO____SEVEN____SIX____SIX____FIVE____TWO____FOUR__ or gp___ONE____ZERO____ZERO____SEVEN____SEVEN____THREE____THREE____FIVE____ONE__

81. 1,3-Diaminopropane:oxygen oxidoreductase (deaminating) (MNXR94687)
   Trimethylenediaminium + Oxygen + H2O => Beta-Aminopropion Aldehyde + Hydrogen Peroxide + Ammonium  (cytosol)
   Genes: gp___ONE____ZERO____ZERO____SEVEN____SIX____TWO____NINE____TWO____SIX__ or gp___ONE____ZERO____ZERO____SEVEN____SEVEN____ONE____THREE____EIGHT____TWO__ or gp___ONE____ZERO____ZERO____SEVEN____SIX____TWO____SIX____THREE____FIVE__

82. Beta-Aminopropion aldehyde NAD+ oxidoreductase (MNXR152952)
   Beta-Aminopropion Aldehyde + H2O + NAD+ => Beta-Alanine + NADH + 2 H+  (cytosol)
   Genes: gp___ONE____ZERO____ZERO____SEVEN____SEVEN____TWO____THREE____ZERO____FOUR__ or gp___ONE____ZERO____ZERO____SEVEN____FIVE____SIX____FIVE____ZERO____NINE__ or gp___ONE____ZERO____ZERO____SEVEN____SIX____EIGHT____SIX____FIVE____FOUR__ or gp___ONE____ZERO____ZERO____SEVEN____FIVE____SEVEN____SIX____FIVE____EIGHT__ or gp___ONE____ZERO____ZERO____SEVEN____FIVE____EIGHT____NINE____FIVE____ONE__

83. L-Histidine:beta-alanine ligase (AMP-forming) Alanine and aspartate metabolism / Histidine metabolism / beta-Alanine metabolism EC:6.3.2.11 (MNXR105319)
   Beta-Alanine + ATP + L-Histidine => AMP + Carnosine + H+ + Diphosphate  (cytosol)
   Genes: gp___ONE____ZERO____ZERO____SEVEN____SIX____FIVE____ZERO____SEVEN____SEVEN__

84. Nalpha-(beta-alanyl)-L-histidine hydrolase IR (MNXR100638)
   Carnosine + H2O => Beta-Alanine + L-Histidine  (cytosol)
   Genes: gp___ONE____ZERO____ZERO____SEVEN____SIX____ONE____TWO____ZERO____THREE__ or gp___ONE____ZERO____ZERO____SEVEN____SIX____ZERO____SIX____TWO____SIX__